One subsystem of Lactobacillus sp. HMSC073B09 (Tjmoutinho/Lactobacillus), a genome-scale metabolic model of Lactobacillus sp. HMSC073B09: 10 reactions and 6 genes.
The model file names no subsystems; reactions are grouped by the subsystem or pathway that their identifiers have in BiGG, VMH, KEGG or MetaCyc, so a group may be only a fragment of its pathway.

1. CoA:apo-[acyl-carrier-protein] pantetheinephosphotransferase, EC 2.7.8.-, 2.7.8.7
   CoA + apo-ACP <-> Adenosine 3-5-bisphosphate + ACP  (cytosol)
   Genes: 1739438_._3_._peg_._2733

2. ATP:pantothenate 4'-phosphotransferase, EC 2.7.1.33
   ATP + PAN <-> ADP + H+ + 4-phosphopantothenate  (cytosol)
   Genes: 1739438_._3_._peg_._1063 or 1739438_._3_._peg_._1063

3. (R)-4'-Phosphopantothenate:L-cysteine ligase, EC 6.3.2.5
   CTP + L-Cysteine + 4-phosphopantothenate -> PPi + CMP + 2 H+ + (R)-4'-Phosphopantothenoyl-L-cysteine  (cytosol)
   Genes: 1739438_._3_._peg_._2220

4. ATP:pantothenate 4'-phosphotransferase, EC 2.7.1.33
   ATP + N-Pantothenoylcysteine <-> ADP + H+ + (R)-4'-Phosphopantothenoyl-L-cysteine  (cytosol)
   Genes: 1739438_._3_._peg_._1063

5. N-[(R)-4'-Phosphopantothenoyl]-L-cysteine carboxy-lyase, EC 4.1.1.36
   H+ + (R)-4'-Phosphopantothenoyl-L-cysteine -> CO2 + Phosphopantetheine  (cytosol)
   Genes: 1739438_._3_._peg_._2220 and 1739438_._3_._peg_._2220

6. ATP:pantetheine-4'-phosphate adenylyltransferase, EC 2.7.7.3
   ATP + Phosphopantetheine <-> PPi + Dephospho-CoA  (cytosol)
   Genes: 1739438_._3_._peg_._637

7. ATP:dephospho-CoA 3'-phosphotransferase, EC 2.7.1.24
   ATP + Dephospho-CoA -> ADP + CoA + H+  (cytosol)
   Genes: 1739438_._3_._peg_._2901

8. ATP:pantothenate 4'-phosphotransferase, EC 2.7.1.33, 2.7.1.34
   ATP + Pantetheine <-> ADP + H+ + Phosphopantetheine  (cytosol)
   Genes: 1739438_._3_._peg_._1063

9. (R)-4'-Phosphopantothenate:L-cysteine ligase, EC 6.3.2.5, 6.3.2.51
   ATP + L-Cysteine + 4-phosphopantothenate -> PPi + AMP + 2 H+ + (R)-4'-Phosphopantothenoyl-L-cysteine  (cytosol)
   Genes: 1739438_._3_._peg_._2220

10. 5,10-Methylenetetrahydrofolate:3-methyl-2-oxobutanoate hydroxymethyltransferase, EC 2.1.2.11
   H2O + 3-Methyl-2-oxobutanoate + 5-10-Methylenetetrahydrofolate <-> Tetrahydrofolate + 2-Dehydropantoate  (cytosol)
   Genes: 1739438_._3_._peg_._2849

Genes: 1739438_._3_._peg_._2220, 1739438_._3_._peg_._2901, 1739438_._3_._peg_._637, 1739438_._3_._peg_._2733, 1739438_._3_._peg_._1063, 1739438_._3_._peg_._2849

Subsystem: Pantothenate and CoA biosynthesis